One subsystem of KBase model GCF_000025605.1, a genome-scale metabolic model of Thermocrinis albus DSM 14484: 7 reactions and 4 genes.
The model file names no subsystems; reactions are grouped by the subsystem or pathway that their identifiers have in BiGG, VMH, KEGG or MetaCyc, so a group may be only a fragment of its pathway.

1. Undecaprenyl-diphosphate phosphohydrolase, EC 3.6.1.27
   H2O + Bactoprenyl diphosphate → Phosphate + 2 H+ + Undecaprenylphosphate  (cytosol)
   Genes: THAL_RS05020
   KEGG R05627

2. UDPMurAc(oyl-L-Ala-D-gamma-Glu-L-Lys-D-Ala-D-Ala):undecaprenyl-phosphate phospho-N-acetylmuramoyl-pentapeptide-transferase, EC 2.7.8.13
   Undecaprenylphosphate + UDPMurAc(oyl-L-Ala-D-gamma-Glu-L-Lys-D-Ala-D-Ala) ⇌ UMP + MurAc(oyl-L-Ala-D-gamma-Glu-L-Lys-D-Ala-D-Ala)-diphospho- undecaprenol  (cytosol)
   Genes: THAL_RS04420
   KEGG R05629

3. UDP-N-acetylmuramoyl-L-alanyl-gamma-D-glutamyl-meso-2,6-diaminopimeloyl-D-alanyl-D-alanine:undecaprenyl-phosphate phospho-N-acetylmuramoyl-pentapeptide-transferase, EC 2.7.8.13
   Undecaprenylphosphate + UDP-N-acetylmuramoyl-L-alanyl-D-glutamyl-6-carboxy-L-lysyl-D-alanyl- D-alanine ⇌ UMP + Undecaprenyl-diphospho-N-acetylmuramoyl-L-alanyl-D-glutamyl-meso-2-6-diaminopimeloyl-D-alanyl-D-alanine  (cytosol)
   Genes: THAL_RS04420
   KEGG R05630

4. UDP-N-acetyl-D-glucosamine:undecaprenyl-diphospho-N-acetylmuramoyl-L-alanyl-gamma-D-glutamyl-meso-2,6-diaminopimeloyl-D-alanyl-D-alanine 4-beta-N-acetylglucosaminlytransferase, EC 2.4.1.227
   UDP-N-acetylglucosamine + Undecaprenyl-diphospho-N-acetylmuramoyl-L-alanyl-D-glutamyl-meso-2-6-diaminopimeloyl-D-alanyl-D-alanine ⇌ UDP + Undecaprenyl-diphospho-N-acetylmuramoyl--N-acetylglucosamine-L-ala-D-glu-meso-2-6-diaminopimeloyl-D-ala-D-ala  (cytosol)
   Genes: THAL_RS06140
   KEGG R05032

5. Undecaprenyl-diphospho-N-acetylmuramoyl-(N-acetylglucosamine)-, EC 6.3.1.2
   ATP + NH3 + Undecaprenyl-diphospho-N-acetylmuramoyl--N-acetylglucosamine-L-ala-D-glu-meso-2-6-diaminopimeloyl-D-ala-D-ala → ADP + Phosphate + H+ + Undecaprenyl-diphospho-N-acetylmuramoyl-(N-acetylglucosamine)-L-alanyl-D-glutaminyl-meso-2,6-diaminopimeloyl-D-alanyl-D-alanine  (cytosol)
   Genes: THAL_RS06675

6. UDP-N-acetyl-D-glucosamine:N-acetyl-alpha-D-muramyl(oyl-L-Ala-gamma-D-Glu-L-Lys-D-Ala-D-Ala)-diphosphoundecaprenol 4-beta-N-acetylglucosaminlytransferase, EC 2.4.1.227
   UDP-N-acetylglucosamine + MurAc(oyl-L-Ala-D-gamma-Glu-L-Lys-D-Ala-D-Ala)-diphospho- undecaprenol ⇌ UDP + Undecaprenyl-diphospho-N-acetylmuramoyl-(N-acetylglucosamine)-L-alanyl-gamma-D-glutamyl-L-lysyl-D-alanyl-D-alanine  (cytosol)
   Genes: THAL_RS06140
   KEGG R05662

7. Undecaprenyl-diphospho-N-acetylmuramoyl-(N-acetylglucosamine)-L-alanyl-gamma-D-glutamyl-L-lysyl-D-alanyl-D-alanine:ammonia ligase (ADP-forming), EC 6.3.5.-
   ATP + NH3 + Undecaprenyl-diphospho-N-acetylmuramoyl-(N-acetylglucosamine)-L-alanyl-gamma-D-glutamyl-L-lysyl-D-alanyl-D-alanine → ADP + Phosphate + H+ + Undecaprenyl-diphospho-N-acetylmuramoyl-(N-acetylglucosamine)-L-alanyl-D-isoglutaminyl-L-lysyl-D-alanyl-D-alanine  (cytosol)
   Genes: THAL_RS06675
   KEGG R05030

Genes: THAL_RS06140, THAL_RS04420, THAL_RS06675, THAL_RS05020

Subsystem: Peptidoglycan biosynthesis